AGORA2 Staphylococcus aureus 930918 3: Arginine and proline metabolism
Organism: Staphylococcus aureus 930918 3
25 reactions and 27 genes.

1. 5-deoxyadenosine nuclosidase (5DOAN)
   5-Deoxyadenosine + Water -> 5-deoxyribose + Adenine  (cytosol)

2. acetylornithine transaminase (ACOTA), EC 2.6.1.11
   N(2)-acetyl-L-ornithine + 2-Oxoglutarate <-> 2-acetamido-5-oxopentanoate + L-glutamate  (cytosol)
   Genes: 452948.4.36_7.peg or 452948.4.46_7.peg

3. ornithine transacetylase (ORNTAC), EC 2.3.1.35
   N(2)-acetyl-L-ornithine + L-glutamate <-> N-acetyl-L-glutamate(2-) + Ornithine  (cytosol)
   Genes: 452948.4.2499_17.peg

4. acetylglutamate kinase (ACGK), EC 2.7.2.8
   N-acetyl-L-glutamate(2-) + ATP -> N-acetyl-L-gamma-glutamyl phosphate(3-) + ADP  (cytosol)
   Genes: 452948.4.35_19_1.peg

5. ornithine cyclodeaminase (ORNCD), EC 4.3.1.12
   Ornithine -> Ammonium + L-proline  (cytosol)
   Genes: 452948.4.1182.peg

6. L-ProlineNADP+ 5-oxidoreductase (P5CRyr), EC 1.5.1.2
   Nicotinamide adenine dinucleotide phosphate + L-proline <-> 1-Pyrroline-5-carboxylate + 2 proton + Nicotinamide adenine dinucleotide phosphate - reduced  (cytosol)
   Genes: SA930_RS01400

7. L-ProlineNAD+ 5-Oxidoreductase (PRO1x), EC 1.5.1.2, 1.5.99.8
   Nicotinamide adenine dinucleotide + L-proline -> 1-Pyrroline-5-carboxylate + 2 proton + Nicotinamide adenine dinucleotide - reduced  (cytosol)
   Genes: SA930_RS01400

8. Proline Dehydrogenase (PROD2), EC 1.5.-.-, 1.5.99.8
   Flavin adenine dinucleotide oxidized + L-proline -> 1-Pyrroline-5-carboxylate + Flavin adenine dinucleotide reduced + proton  (cytosol)
   Genes: SA930_RS12515

9. ornithine transaminase (ORNTA), EC 2.6.1.13
   2-Oxoglutarate + Ornithine -> L-Glutamate 5-semialdehyde + L-glutamate  (cytosol)
   Genes: SA930_RS00185

10. Adenosylmethionine Decarboxylase (ADMDC), EC 4.1.1.50
   S-Adenosyl-L-methionine + proton -> S-Adenosylmethioninamine + Carbon dioxide  (cytosol)

11. allophanate hydrolase (ALPHNH), EC 3.5.1.54
   Allophanate + Water + 3 proton -> 2 Carbon dioxide + 2 Ammonium  (cytosol)
   Genes: (SA930_RS00870 or SA930_RS10495) and (SA930_RS10490 or SA930_RS00865)

12. amidase (AMID), EC 3.5.1.4
   4-Guanidinobutanamide + Water -> 4-Guanidinobutanoate + Ammonium  (cytosol)
   Genes: SA930_RS10225

13. amidase (AMID2), EC 3.5.1.4
   Water + 2-Phenylacetamide -> Ammonium + phenylacetate  (cytosol)
   Genes: SA930_RS10225

14. amidase (AMID4), EC 3.5.1.4
   Acetamide + Water -> Acetate + Ammonium  (cytosol)
   Genes: SA930_RS10225

15. amidase (AMID5), EC 3.5.1.4
   Acrylamide + Water -> acrylate + Ammonium  (cytosol)
   Genes: SA930_RS10225

16. Arginine deiminase (ARGDA), EC 3.5.3.6
   L-arginine + Water -> L-citrulline + Ammonium  (cytosol)
   Genes: SA930_RS05290

17. arginine decarboxylase (ARGDC), EC 4.1.1.19
   L-arginine + proton -> agmatinium(2+) + Carbon dioxide  (cytosol)
   Genes: SA930_RS08970

18. agmatinase (AGMT), EC 3.5.3.11
   agmatinium(2+) + Water -> Putrescine + Urea  (cytosol)

19. urease (UREA), EC 3.5.1.5
   Water + 2 proton + Urea -> Carbon dioxide + 2 Ammonium  (cytosol)
   Genes: (SA930_RS07410 and SA930_RS07400 and SA930_RS07405) or (SA930_RS07420 and SA930_RS07425 and SA930_RS07430 and SA930_RS07415)

20. Carbamate kinase (CBMKr), EC 2.7.2.2
   ATP + Carbon dioxide + Ammonium <-> ADP + Carbamoyl phosphate + 2 proton  (cytosol)
   Genes: SA930_RS03575 or SA930_RS05275

21. L-Erythro-4-Hydroxyglutamate:2-Oxoglutarate Aminotransferase (EHGLAT), EC 2.6.1.1
   2-Oxoglutarate + erythro-4-hydroxy-L-glutamate(1-) -> 4-hydroxy-2-oxoglutarate(2-) + L-glutamate  (cytosol)
   Genes: SA930_RS12770 or SA930_RS06160

22. methylthioadenosine nucleosidase (MTAN), EC 3.2.2.16
   5-Methylthioadenosine + Water -> 5-Methylthio-D-ribose + Adenine  (cytosol)

23. Nitric Oxide Synthase (Intermediate Forming) (NOS1), EC 1.14.13.39
   L-arginine + proton + Nicotinamide adenine dinucleotide phosphate - reduced + O2 -> Water + Nicotinamide adenine dinucleotide phosphate + N-(omega)-Hydroxyarginine  (cytosol)
   Genes: SA930_RS10620

24. N-(omega)-Hydroxyarginine,NADPH:oxygen oxidoreductase (nitric-oxide-forming) (NWHARGOX), EC 1.14.13.165
   Nicotinamide adenine dinucleotide phosphate - reduced + 2 N-(omega)-Hydroxyarginine + 2 O2 -> 2 L-citrulline + 2 Water + proton + Nicotinamide adenine dinucleotide phosphate + 2 Nitric oxide  (cytosol)
   Genes: SA930_RS10620

25. Proline dehydrogenase (trans-4-Hydroxy-L-proline) (PROD3), EC 1.5.99.8
   trans-4-hydroxy-L-proline + Flavin adenine dinucleotide oxidized <-> L-1-Pyrroline-3-hydroxy-5-carboxylate + Flavin adenine dinucleotide reduced + proton  (cytosol)
   Genes: SA930_RS12515

Genes: 452948.4.35_19_1.peg, 452948.4.36_7.peg, 452948.4.46_7.peg, SA930_RS00870, SA930_RS10495, SA930_RS10490, SA930_RS00865, SA930_RS10225, SA930_RS05290, SA930_RS08970, SA930_RS03575, SA930_RS05275, SA930_RS12770, SA930_RS06160, SA930_RS10620, 452948.4.1182.peg, SA930_RS00185, 452948.4.2499_17.peg, SA930_RS01400, SA930_RS12515, SA930_RS07410, SA930_RS07400, SA930_RS07405, SA930_RS07420, SA930_RS07425, SA930_RS07430, SA930_RS07415